One subsystem of Escherichia_albertii_Metacyc (JunGeng/Microbiota-D3), a genome-scale metabolic model of Escherichia albertii: 4 reactions and 5 genes.

- 2 ATP + L-glutamine + hydrogencarbonate + H2O => 2 ADP + carbamoyl phosphate + L-glutamate + 2 H+ + phosphate in the system. carbamoyl phosphate synthase;carbamoyl-phosphate synthetase;carbamoyl phosphate synthetase;glutamine-dependent carbamoyl-phosphate synthase;carbamoyl-phosphate synthase (glutamine-hydrolysing) (EC 6.3.5.5), encoded by carB [WP_001126337.1] or WP_044711762.1.
- carbamoyl phosphate + L-ornithine <=> L-citrulline + H+ + phosphate in the system. L-ornithine carbamoyltransferase;ornithine carbamoyltransferase, catabolic (EC 2.1.3.3), encoded by WP_044710183.1.
- ATP + L-aspartate + L-citrulline => AMP + L-arginino-succinate + diphosphate + H+ in the system. arginosuccinate synthetase;argininosuccinate synthase (EC 6.3.4.5), encoded by argG [WP_000207690.1].
- L-arginino-succinate <=> L-arginine + fumarate in the system. argininosuccinate lyase;argininosuccinase (EC 4.3.2.1), encoded by argH [WP_044714635.1].

Subsystem: L-arginine biosynthesis I (via L-ornithine)